inosine 5'-phosphate degradation in an organism or community that the file does not name
Subsystem of 1_base (AuReMe/MeneVal), a genome-scale metabolic model of an organism or community that the file does not name. It holds 4 reactions and 18 genes.

- NAD+ + IMP + H2O <=> XMP + NADH + H+ in the cytosol. Inosine-5'-monophosphate dehydrogenase, encoded by (c3262) or (c3027) or (c3957) or (c0743).
- XMP + H2O => phosphate + xanthosine in the cytosol. Xanthosine 5'-phosphate phosphohydrolase, encoded by (c5454) or (c0600) or (c4896 and c4898 and c4895) or (c2832) or (c3311) or (c0750) or (c4898) or (c4895).
- xanthosine + phosphate => xanthine + α-D-ribose-1-phosphate in the cytosol. Purine nucleoside phosphorylase, encoded by (c5468) or (c2940).
- H2O + xanthine + NAD+ <=> H+ + urate + NADH in the cytosol. Xanthine dehydrogenase, encoded by (c3444) or (c3445) or (c3446) or (c3453).

Genes: c3262, c3027, c3957, c0743, c3444, c3445, c3446, c3453, c5468, c2940, c5454, c0600, c4896, c4898, c4895, c2832, c3311, c0750